One subsystem of AGORA 1.03 Lactobacillus buchneri ATCC 11577, a genome-scale metabolic model of Lactobacillus buchneri ATCC 11577: 3 reactions and 1 gene.

1. Myo-Inositol 1-Phosphatase, EC 3.1.3.25
   H2O + 1D-myo-inositol 1-phosphate(2-) -> myo-inositol + phosphate  (cytosol)
   Genes: 525318.3.peg.2541

2. Myo-Inositol 3-Phosphatase, EC 3.1.3.25
   H2O + 1D-myo-inositol 3-phosphate(2-) -> myo-inositol + phosphate  (cytosol)
   Genes: 525318.3.peg.2541

3. Myo-Inositol 4-Phosphatase, EC 3.1.3.25
   H2O + 1D-myo-inositol 4-phosphate(2-) -> myo-inositol + phosphate  (cytosol)
   Genes: 525318.3.peg.2541

Subsystem: Inositol phosphate metabolism